Biosynthesis of secondary metabolites - Dalotia coriaria (greenhouse rove beetle)
KEGG pathway dcor01110
Organism: Dalotia coriaria (greenhouse rove beetle) (Eukaryotes > Animals > Insects > Coleoptera)
The steps and any description are KEGG's general ones. This genome's genes are matched to them by orthology.
Only part of this genome's gene assignments is listed here.
Class: Pathway map

C10-C20 isoprenoid biosynthesis, non-plant eukaryotes (module M00367, complete in this genome):
1. Dimethylallyl diphosphate + Isopentenyl diphosphate <=> Geranyl diphosphate. Dimethylallyl diphosphate + Isopentenyl diphosphate <=> Diphosphate + Geranyl diphosphate (R01658, EC 2.5.1.1). Catalysed by geranylgeranyl diphosphate synthase, type III: qm (135800994).
2. Geranyl diphosphate + Isopentenyl diphosphate <=> trans,trans-Farnesyl diphosphate. Geranyl diphosphate + Isopentenyl diphosphate <=> Diphosphate + trans,trans-Farnesyl diphosphate (R02003, EC 2.5.1.10). Catalysed by geranylgeranyl diphosphate synthase, type III: qm.
3. trans,trans-Farnesyl diphosphate + Isopentenyl diphosphate <=> Geranylgeranyl diphosphate. trans,trans-Farnesyl diphosphate + Isopentenyl diphosphate <=> Diphosphate + Geranylgeranyl diphosphate (R02061, EC 2.5.1.29). Catalysed by geranylgeranyl diphosphate synthase, type III: qm.

Further reactions:
OPC8-CoA <=> trans-2-Enoyl-OPC8-CoA. OPC8-CoA + FAD <=> trans-2-Enoyl-OPC8-CoA + FADH2 (R07888, EC 1.3.3.6). Catalysed by acyl-CoA oxidase: 135789419, 135797283.
OPC6-CoA <=> trans-2-Enoyl-OPC6-CoA. OPC6-CoA + FAD <=> trans-2-Enoyl-OPC6-CoA + FADH2 (R07892, EC 1.3.3.6). Catalysed by acyl-CoA oxidase: 135789419, 135797283.
OPC4-CoA <=> trans-2-Enoyl-OPC4-CoA. OPC4-CoA + FAD <=> trans-2-Enoyl-OPC4-CoA + FADH2 (R07896, EC 1.3.3.6). Catalysed by acyl-CoA oxidase: 135789419, 135797283.
4-Coumarate <=> p-Coumaroyl-CoA. ATP + 4-Coumarate + CoA <=> AMP + Diphosphate + p-Coumaroyl-CoA (R01616, EC 6.2.1.12). Catalysed by 4-coumarate--CoA ligase: 135792765.
Acetyl-CoA <=> Acetoacetyl-CoA. 2 Acetyl-CoA <=> CoA + Acetoacetyl-CoA (R00238, EC 2.3.1.16). Catalysed by acetyl-CoA acyltransferase 2: yip2 (135799269); acetyl-CoA acyltransferase: Mtpbeta (135799700).
Acetoacetyl-CoA + Acetyl-CoA <=> (S)-3-Hydroxy-3-methylglutaryl-CoA. (S)-3-Hydroxy-3-methylglutaryl-CoA + CoA <=> Acetyl-CoA + H2O + Acetoacetyl-CoA (R01978, EC 2.3.3.10). Catalysed by hydroxymethylglutaryl-CoA synthase: Hmgs (135798356).
Glycine <=> L-Serine. 5,10-Methylenetetrahydrofolate + Glycine + H2O <=> Tetrahydrofolate + L-Serine (R00945, EC 2.1.2.1). Catalysed by glycine hydroxymethyltransferase: Shmt (135791686).
Glycine <=> Ammonia. Glycine + Tetrahydrofolate + NAD+ <=> 5,10-Methylenetetrahydrofolate + Ammonia + CO2 + NADH + H+ (R01221, EC 1.4.1.27). Catalysed by glycine cleavage system P protein (glycine dehydrogenase): 135795488, 135803919; dihydrolipoyl dehydrogenase: 135789980.
FMN <=> FAD. ATP + FMN <=> Diphosphate + FAD (R00161, EC 2.7.7.2). Catalysed by FAD synthetase: 135793146.
D-Mannose 1-phosphate <=> GDP-mannose. GTP + D-Mannose 1-phosphate <=> Diphosphate + GDP-mannose (R00885, EC 2.7.7.13). Catalysed by mannose-1-phosphate guanylyltransferase: Gmppb (135797296), Gmppa (135801820).
L-Methionine <=> S-Adenosyl-L-methionine. Orthophosphate + Diphosphate + S-Adenosyl-L-methionine <=> ATP + L-Methionine + H2O (R00177, EC 2.5.1.6). Catalysed by S-adenosylmethionine synthetase: Sam-S (135790253).
Acetyl-CoA + Oxaloacetate <=> Citrate. Citrate + CoA <=> Acetyl-CoA + H2O + Oxaloacetate (R00351, EC 2.3.3.1). Catalysed by citrate synthase: kdn (135795338).
Citrate <=> cis-Aconitate. Citrate <=> cis-Aconitate + H2O (R01325, EC 4.2.1.3). Catalysed by aconitate hydratase: 135796645.
cis-Aconitate <=> Isocitrate. Isocitrate <=> cis-Aconitate + H2O (R01900, EC 4.2.1.3). Catalysed by aconitate hydratase: 135796645.
Ammonia <=> L-Glutamine. ATP + L-Glutamate + Ammonia <=> ADP + Orthophosphate + L-Glutamine (R00253, EC 6.3.1.2). Catalysed by glutamine synthetase: Gs2 (135794448).
L-Glutamine <=> Carbamoyl phosphate. 2 ATP + L-Glutamine + HCO3- + H2O <=> 2 ADP + Orthophosphate + L-Glutamate + Carbamoyl phosphate (R00575, EC 6.3.5.5). Catalysed by carbamoyl-phosphate synthase / aspartate carbamoyltransferase / dihydroorotase: 135801682, 135804113.
L-Citrulline <=> N-(L-Arginino)succinate. ATP + L-Citrulline + L-Aspartate <=> AMP + Diphosphate + N-(L-Arginino)succinate (R01954, EC 6.3.4.5). Catalysed by argininosuccinate synthase: Ass (135792911).
L-Aspartate <=> beta-Alanine. L-Aspartate <=> beta-Alanine + CO2 (R00489, EC 4.1.1.15). Catalysed by glutamate decarboxylase: Gad1 (135799235).
Acetyl-CoA + Oxaloacetate <=> Citrate. ATP + Citrate + CoA <=> ADP + Orthophosphate + Acetyl-CoA + Oxaloacetate (R00352, EC 2.3.3.8). Catalysed by ATP citrate (pro-S)-lyase: ATPCL (135798125).
Acetaldehyde <=> Acetate. Acetaldehyde + NAD+ + H2O <=> Acetate + NADH + H+ (R00710, EC 1.2.1.3). Catalysed by aldehyde dehydrogenase family 7 member A1: Aldh7A1 (135800449).
Acetate <=> Acetyl-CoA. ATP + Acetate + CoA <=> AMP + Diphosphate + Acetyl-CoA (R00235, EC 6.2.1.1). Catalysed by acetyl-CoA synthetase: AcCoAS (135794606).
Propanoyl-CoA + Acetyl-CoA <=> 2-Methylacetoacetyl-CoA. Propanoyl-CoA + Acetyl-CoA <=> CoA + 2-Methylacetoacetyl-CoA (R00927, EC 2.3.1.16). Catalysed by acetyl-CoA acyltransferase 2: yip2; acetyl-CoA acyltransferase: Mtpbeta.
trans-Cinnamate <=> Cinnamoyl-CoA. ATP + trans-Cinnamate + CoA <=> AMP + Diphosphate + Cinnamoyl-CoA (R02255, EC 6.2.1.12). Catalysed by 4-coumarate--CoA ligase: 135792765.
Very-long-chain acyl-CoA + Malonyl-CoA <=> Very-long-chain 3-oxoacyl-CoA. Very-long-chain acyl-CoA + Malonyl-CoA <=> Very-long-chain 3-oxoacyl-CoA + CO2 + CoA (R10825, EC 2.3.1.199). Catalysed by elongation of very long chain fatty acids protein 6: Baldspot (135796269); elongation of very long chain fatty acids protein 7: 135803557.
Pyruvate <=> Phosphoenolpyruvate. ATP + Pyruvate <=> ADP + Phosphoenolpyruvate (R00200, EC 2.7.1.40). Catalysed by pyruvate kinase: 135800920.
Pyruvate <=> Acetyl-CoA. Pyruvate + CoA + NAD+ <=> Acetyl-CoA + CO2 + NADH + H+ (R00209, EC 1.2.1.104). Catalysed by dihydrolipoyl dehydrogenase: 135789980.
Oxaloacetate <=> Phosphoenolpyruvate. GTP + Oxaloacetate <=> GDP + Phosphoenolpyruvate + CO2 (R00431, EC 4.1.1.32). Catalysed by phosphoenolpyruvate carboxykinase (GTP): 135799387, 135801730.
Oxaloacetate <=> Phosphoenolpyruvate. ITP + Oxaloacetate <=> IDP + Phosphoenolpyruvate + CO2 (R00726, EC 4.1.1.32). Catalysed by phosphoenolpyruvate carboxykinase (GTP): 135799387, 135801730.
Caffeate <=> Caffeoyl-CoA. ATP + Caffeate + CoA <=> AMP + Diphosphate + Caffeoyl-CoA (R01943, EC 6.2.1.12). Catalysed by 4-coumarate--CoA ligase: 135792765.
Ferulate <=> Feruloyl-CoA. ATP + Ferulate + CoA <=> AMP + Diphosphate + Feruloyl-CoA (R02194, EC 6.2.1.12). Catalysed by 4-coumarate--CoA ligase: 135792765.
Sinapyl alcohol <=> Syringyl lignin (R03919, EC 1.11.1.7). Catalysed by peroxidase: 135800188.
Sinapate <=> Sinapoyl-CoA. ATP + Sinapate + CoA <=> AMP + Diphosphate + Sinapoyl-CoA (R02221, EC 6.2.1.12). Catalysed by 4-coumarate--CoA ligase: 135792765.
5-Hydroxyferulic acid <=> 5-Hydroxyferuloyl-CoA. 5-Hydroxyferulic acid + CoA + ATP <=> 5-Hydroxyferuloyl-CoA + AMP + Diphosphate (R06583, EC 6.2.1.12). Catalysed by 4-coumarate--CoA ligase: 135792765.
L-Tyrosine <=> 3,4-Dihydroxy-L-phenylalanine. L-Tyrosine + Oxygen <=> 3,4-Dihydroxy-L-phenylalanine + H2O (R00731, EC 1.14.18.1). Catalysed by tyrosinase: PPO2 (135792795).
Tyramine <=> Dopamine. Tyramine + Oxygen + NADH + H+ <=> Dopamine + NAD+ + H2O (R02383, EC 1.14.18.1). Catalysed by tyrosinase: PPO2.
L-Tyrosine <=> 3,4-Dihydroxy-L-phenylalanine. L-Tyrosine + Tetrahydrobiopterin + Oxygen <=> 3,4-Dihydroxy-L-phenylalanine + 4a-Hydroxytetrahydrobiopterin (R07212, EC 1.14.16.2). Catalysed by tyrosine 3-monooxygenase: ple (135793552).
Coniferyl alcohol <=> Guaiacyl lignin (R02596, EC 1.11.1.7). Catalysed by peroxidase: 135800188.
4-Coumaryl alcohol <=> p-Hydroxyphenyl lignin (R04007, EC 1.11.1.7). Catalysed by peroxidase: 135800188.
L-Glutamate <=> 2-Oxoglutarate. 2 L-Glutamate + NAD+ <=> L-Glutamine + 2-Oxoglutarate + NADH + H+ (R00093, EC 1.4.1.14). Catalysed by glutamate synthase (NADH): 135796622.
2-Oxoglutarate <=> Succinyl-CoA. 2-Oxoglutarate + CoA + NAD+ <=> Succinyl-CoA + CO2 + NADH + H+ (R08549, EC 1.2.1.105). Catalysed by 2-oxoglutarate dehydrogenase E1 component: Ogdh (135795904); dihydrolipoyl dehydrogenase: 135789980.
L-Glutamate <=> L-Glutamyl 5-phosphate. ATP + L-Glutamate <=> ADP + L-Glutamyl 5-phosphate (R00239, EC 2.7.2.11). Catalysed by delta-1-pyrroline-5-carboxylate synthetase: P5CS (135791376).
L-Serine <=> Pyruvate. L-Serine <=> Pyruvate + Ammonia (R00220, EC 4.3.1.19). Catalysed by threonine dehydratase: Srr (135799371).
L-Serine <=> L-Cysteine. L-Serine + Hydrogen sulfide <=> L-Cysteine + H2O (R00891, EC 4.2.1.22). Catalysed by cystathionine beta-synthase: Cbs (135799221).
L-Serine <=> L-Cystathionine. L-Serine + L-Homocysteine <=> L-Cystathionine + H2O (R01290, EC 4.2.1.22). Catalysed by cystathionine beta-synthase: Cbs.
L-Homocysteine <=> L-Methionine. S-Methyl-L-methionine + L-Homocysteine <=> 2 L-Methionine (R11063, EC 2.1.1.10). Catalysed by homocysteine S-methyltransferase: 135795635.
2-Phospho-D-glycerate <=> Phosphoenolpyruvate. 2-Phospho-D-glycerate <=> Phosphoenolpyruvate + H2O (R00658, EC 4.2.1.11). Catalysed by enolase 1/2/3: Eno (135789331).
Ammonia <=> L-Glutamine. L-Glutamine + H2O <=> L-Glutamate + Ammonia (R00256, EC 3.5.1.2, 6.3.5.5). Catalysed by glutaminase: GLS (135797546); carbamoyl-phosphate synthase / aspartate carbamoyltransferase / dihydroorotase: 135801682, 135804113.
L-Proline <=> (S)-1-Pyrroline-5-carboxylate. L-Proline + Quinone <=> (S)-1-Pyrroline-5-carboxylate + Hydroquinone (R01253, EC 1.5.5.2). Catalysed by proline dehydrogenase: slgA (135803444).
ATP + Glycerol <=> ADP + sn-Glycerol 3-phosphate (R00847, EC 2.7.1.30). Catalysed by glycerol kinase: 135794829.
Links 1-Acylglycerol and Glycerol. 1-Acylglycerol + H2O <=> Glycerol + Fatty acid (R01351, EC 3.1.1.23). Catalysed by abhydrolase domain-containing protein 16A: 135794175.
Links Glycerol and D-Glyceraldehyde. Glycerol + NAD+ <=> D-Glyceraldehyde + NADH + H+ (R01036, EC 1.1.1.21). Catalysed by aldehyde reductase: 135800238.
Links D-Glyceraldehyde and D-Glycerate. D-Glyceraldehyde + NAD+ + H2O <=> D-Glycerate + NADH + H+ (R01752, EC 1.2.1.3). Catalysed by aldehyde dehydrogenase family 7 member A1: Aldh7A1.
Phosphatidylethanolamine <=> Phosphatidate. Phosphatidylethanolamine + H2O <=> Ethanolamine + Phosphatidate (R02051, EC 3.1.4.4). Catalysed by phospholipase D3/4: 135800990.
Phosphatidate <=> CDP-diacylglycerol. CTP + Phosphatidate <=> Diphosphate + CDP-diacylglycerol (R01799, EC 2.7.7.41). Catalysed by phosphatidate cytidylyltransferase: Cds (135795139).
Phosphatidylcholine <=> Phosphatidate. Phosphatidylcholine + H2O <=> Phosphatidate + Choline (R01310, EC 3.1.4.4). Catalysed by phospholipase D3/4: 135800990.
Phosphatidate <=> 1-Acyl-sn-glycerol 3-phosphate. Phosphatidate + CoA <=> 1-Acyl-sn-glycerol 3-phosphate + Acyl-CoA (R02241, EC 2.3.1.51). Catalysed by lysocardiolipin and lysophospholipid acyltransferase: 135798465; lysophosphatidic acid acyltransferase / lysophosphatidylinositol acyltransferase: 135796352, 135802607.
1,2-Diacyl-sn-glycerol <=> Phosphatidate. ATP + 1,2-Diacyl-sn-glycerol <=> ADP + Phosphatidate (R02240, EC 2.7.1.107). Catalysed by diacylglycerol kinase (ATP): Dgk (135797923), 135801424.
Phosphatidylcholine <=> (9Z,12Z,15Z)-Octadecatrienoic acid. Phosphatidylcholine + H2O <=> 1-Acyl-sn-glycero-3-phosphocholine + (9Z,12Z,15Z)-Octadecatrienoic acid (R07859, EC 3.1.1.4). Catalysed by calcium-independent phospholipase A2: iPLA2-VIA (135793410).
Phosphatidylethanolamine <=> 1,2-Diacyl-sn-glycerol. Phosphatidylethanolamine + H2O <=> 1,2-Diacyl-sn-glycerol + Ethanolamine phosphate (R02052, EC 3.1.4.62). Catalysed by ceramide phosphoethanolamine synthase / phosphatidylethanolamine phospholipase C: SMSr (135796545).
L-Glutamate 5-semialdehyde <=> L-Glutamyl 5-phosphate. L-Glutamate 5-semialdehyde + Orthophosphate + NADP+ <=> L-Glutamyl 5-phosphate + NADPH + H+ (R03313, EC 1.2.1.41). Catalysed by delta-1-pyrroline-5-carboxylate synthetase: P5CS.
sn-Glycerol 3-phosphate <=> Glycerone phosphate. sn-Glycerol 3-phosphate + NAD+ <=> Glycerone phosphate + NADH + H+ (R00842, EC 1.1.1.8). Catalysed by glycerol-3-phosphate dehydrogenase (NAD+): 135791241, 135801718.
sn-Glycerol 3-phosphate <=> Glycerone phosphate. sn-Glycerol 3-phosphate + FAD <=> Glycerone phosphate + FADH2 (R00848, EC 1.1.5.3). Catalysed by glycerol-3-phosphate dehydrogenase: Gpo1 (135795397).
2-Polyprenyl-3-methyl-6-methoxy-1,4-benzoquinone <=> 2-Polyprenyl-3-methyl-5-hydroxy-6-methoxy-1,4-benzoquinone. 2-Polyprenyl-3-methyl-6-methoxy-1,4-benzoquinone + NADH + Oxygen <=> 2-Polyprenyl-3-methyl-5-hydroxy-6-methoxy-1,4-benzoquinone + NAD+ + H2O (R13408, EC 1.14.13.253). Catalysed by 3-demethoxyubiquinone 3-hydroxylase (NADH): Coq7 (135796602).
D-Fructose 1,6-bisphosphate <=> Glycerone phosphate + D-Glyceraldehyde 3-phosphate (R01068, EC 4.1.2.13). Catalysed by fructose-bisphosphate aldolase, class I: 135803491.
D-Glyceraldehyde 3-phosphate <=> Glycerone phosphate (R01015, EC 5.3.1.1). Catalysed by triosephosphate isomerase (TIM): Tpi (135792913).
D-Glyceraldehyde 3-phosphate <=> 3-Phospho-D-glyceroyl phosphate. D-Glyceraldehyde 3-phosphate + Orthophosphate + NAD+ <=> 3-Phospho-D-glyceroyl phosphate + NADH + H+ (R01061, EC 1.2.1.12). Catalysed by glyceraldehyde 3-phosphate dehydrogenase (phosphorylating): 135797551.
D-Ribose 5-phosphate <=> 5-Phospho-alpha-D-ribose 1-diphosphate. ATP + D-Ribose 5-phosphate <=> AMP + 5-Phospho-alpha-D-ribose 1-diphosphate (R01049, EC 2.7.6.1). Catalysed by ribose-phosphate pyrophosphokinase: Prps (135794442).
D-Fructose 6-phosphate <=> D-Fructose 1,6-bisphosphate. D-Fructose 1,6-bisphosphate + H2O <=> D-Fructose 6-phosphate + Orthophosphate (R00762, EC 3.1.3.11). Catalysed by fructose-1,6-bisphosphatase I: fbp (135800623).
2-Oxoadipate <=> Glutaryl-CoA. 2-Oxoadipate + CoA + NAD+ <=> Glutaryl-CoA + CO2 + NADH + H+ (R01933, EC 1.2.1.-). Catalysed by dihydrolipoyl dehydrogenase: 135789980.
L-2-Aminoadipate <=> L-2-Aminoadipate 6-semialdehyde. L-2-Aminoadipate 6-semialdehyde + NAD+ + H2O <=> L-2-Aminoadipate + NADH + H+ (R03102, EC 1.2.1.31). Catalysed by aldehyde dehydrogenase family 7 member A1: Aldh7A1.
L-2-Aminoadipate <=> L-2-Aminoadipate 6-semialdehyde. L-2-Aminoadipate 6-semialdehyde + NADP+ + H2O <=> L-2-Aminoadipate + NADPH + H+ (R03103, EC 1.2.1.31). Catalysed by aldehyde dehydrogenase family 7 member A1: Aldh7A1.
Isocitrate <=> 2-Oxoglutarate. Isocitrate + NAD+ <=> 2-Oxoglutarate + CO2 + NADH + H+ (R00709, EC 1.1.1.41). Catalysed by isocitrate dehydrogenase (NAD+): Idh3a (135790650), 135797094, 135802677, 135804396.
Isocitrate <=> Oxalosuccinate. Isocitrate + NADP+ <=> Oxalosuccinate + NADPH + H+ (R01899, EC 1.1.1.42). Catalysed by isocitrate dehydrogenase: Idh (135789904), 135795689.
Oxalosuccinate <=> 2-Oxoglutarate. Oxalosuccinate <=> 2-Oxoglutarate + CO2 (R00268, EC 1.1.1.42). Catalysed by isocitrate dehydrogenase: Idh, 135795689.
(S)-Malate <=> Fumarate. (S)-Malate <=> Fumarate + H2O (R01082, EC 4.2.1.2). Catalysed by fumarate hydratase, class II: 135795506.
D-Glucose 1-phosphate <=> alpha-D-Glucose 6-phosphate (R00959, EC 5.4.2.2). Catalysed by phosphoglucomutase: Pgm1 (135799988).
alpha-D-Glucose 6-phosphate <=> beta-D-Glucose 6-phosphate (R02739, EC 5.1.3.15). Catalysed by glucose-6-phosphate 1-epimerase: 135796870, 135796880.
beta-D-Glucose 6-phosphate <=> D-Glucono-1,5-lactone 6-phosphate. beta-D-Glucose 6-phosphate + NADP+ <=> D-Glucono-1,5-lactone 6-phosphate + NADPH + H+ (R02736, EC 1.1.1.363, 1.1.1.49). Catalysed by glucose-6-phosphate 1-dehydrogenase: Zw (135797093).
beta-D-Glucose 6-phosphate <=> D-Glucono-1,5-lactone 6-phosphate. beta-D-Glucose 6-phosphate + NAD+ <=> D-Glucono-1,5-lactone 6-phosphate + NADH + H+ (R10907, EC 1.1.1.363). Catalysed by glucose-6-phosphate 1-dehydrogenase: Zw.
D-Glucose 1-phosphate <=> D-Glucose 6-phosphate (R08639, EC 5.4.2.2). Catalysed by phosphoglucomutase: Pgm1.
D-Glucose <=> D-Glucono-1,5-lactone. D-Glucose + Quinone <=> D-Glucono-1,5-lactone + Hydroquinone (R00305, EC 1.1.5.9). Catalysed by glucose 1-dehydrogenase (FAD, quinone): 135798280, Gld (135802559).
D-Glucose 6-phosphate <=> 1D-myo-Inositol 3-phosphate (R07324, EC 5.5.1.4). Catalysed by myo-inositol-1-phosphate synthase: Inos (135790556).
Starch <=> D-Glucose 1-phosphate. Starch + Orthophosphate <=> Amylose + D-Glucose 1-phosphate (R02111, EC 2.4.1.1). Catalysed by glycogen phosphorylase: GlyP (135792678).
Succinate <=> Succinyl-CoA. GTP + Succinate + CoA <=> GDP + Orthophosphate + Succinyl-CoA (R00432, EC 6.2.1.4). Catalysed by succinyl-CoA synthetase alpha subunit: Scsalpha1 (135797297); succinyl-CoA synthetase beta subunit: ScsbetaA (135795795), ScsbetaG (135797269).
Succinate <=> Succinyl-CoA. ITP + Succinate + CoA <=> IDP + Orthophosphate + Succinyl-CoA (R00727, EC 6.2.1.4). Catalysed by succinyl-CoA synthetase alpha subunit: Scsalpha1; succinyl-CoA synthetase beta subunit: ScsbetaA, ScsbetaG.
Succinate <=> Fumarate. Quinone + Succinate <=> Hydroquinone + Fumarate (R02164, EC 1.3.5.1). Catalysed by succinate dehydrogenase (ubiquinone) flavoprotein subunit: 135790545.
L-Threonine <=> 2-Oxobutanoate. L-Threonine <=> 2-Oxobutanoate + Ammonia (R00996, EC 4.3.1.19). Catalysed by threonine dehydratase: Srr.
IMP <=> Xanthosine 5'-phosphate. IMP + NAD+ + H2O <=> Xanthosine 5'-phosphate + NADH + H+ (R01130, EC 1.1.1.205). Catalysed by IMP dehydrogenase: ras (135797865).
Xanthosine 5'-phosphate <=> Xanthosine. Xanthosine 5'-phosphate + H2O <=> Xanthosine + Orthophosphate (R02719, EC 3.1.3.5). Catalysed by 5'-nucleotidase: Nt5b (135790066), 135798915.
Sulfate <=> Adenylyl sulfate. ATP + Sulfate <=> Diphosphate + Adenylyl sulfate (R00529, EC 2.7.7.4). Catalysed by 3'-phosphoadenosine 5'-phosphosulfate synthase: 135793185.
Ethanol <=> Acetaldehyde. Ethanol + NAD+ <=> Acetaldehyde + NADH + H+ (R00754, EC 1.1.1.1). Catalysed by S-(hydroxymethyl)glutathione dehydrogenase / alcohol dehydrogenase: 135790488, 135801627.
5-Phosphoribosylamine <=> 5-Phospho-alpha-D-ribose 1-diphosphate. 5-Phosphoribosylamine + Diphosphate + L-Glutamate <=> L-Glutamine + 5-Phospho-alpha-D-ribose 1-diphosphate + H2O (R01072, EC 2.4.2.14). Catalysed by amidophosphoribosyltransferase: 135800111.
Butanoyl-CoA <=> Crotonoyl-CoA. Butanoyl-CoA + FAD <=> FADH2 + Crotonoyl-CoA (R01175, EC 1.3.3.6, 1.3.8.7). Catalysed by acyl-CoA oxidase: 135789419, 135797283; acyl-CoA dehydrogenase: Mcad (135793593); short-chain 2-methylacyl-CoA dehydrogenase: 135800219.
(S)-3-Hydroxybutanoyl-CoA <=> Acetoacetyl-CoA. (S)-3-Hydroxybutanoyl-CoA + NAD+ <=> Acetoacetyl-CoA + NADH + H+ (R01975, EC 1.1.1.35). Catalysed by 3-hydroxyacyl-CoA dehydrogenase: 135792890.
Bilirubin <=> Biliverdin. Bilirubin + NAD+ <=> Biliverdin + NADH + H+ (R02391, EC 1.3.1.24). Catalysed by biliverdin reductase / flavin reductase: 135798964.
Bilirubin <=> Biliverdin. Bilirubin + NADP+ <=> Biliverdin + NADPH + H+ (R02393, EC 1.3.1.24). Catalysed by biliverdin reductase / flavin reductase: 135798964.
(S)-2-Methylbutanoyl-CoA <=> 2-Methylbut-2-enoyl-CoA. (S)-2-Methylbutanoyl-CoA + Acceptor <=> 2-Methylbut-2-enoyl-CoA + Reduced acceptor (R03172, EC 1.3.8.5, 1.3.8.7). Catalysed by acyl-CoA dehydrogenase: Mcad; short-chain 2-methylacyl-CoA dehydrogenase: 135800219.
5'-Phosphoribosyl-N-formylglycinamide <=> 2-(Formamido)-N1-(5'-phosphoribosyl)acetamidine. ATP + 5'-Phosphoribosyl-N-formylglycinamide + L-Glutamine + H2O <=> ADP + Orthophosphate + 2-(Formamido)-N1-(5'-phosphoribosyl)acetamidine + L-Glutamate (R04463, EC 6.3.5.3). Catalysed by phosphoribosylformylglycinamidine synthase: Pfas (135791842).
(2S,3S)-3-Hydroxy-2-methylbutanoyl-CoA <=> 2-Methylacetoacetyl-CoA. (2S,3S)-3-Hydroxy-2-methylbutanoyl-CoA + NAD+ <=> 2-Methylacetoacetyl-CoA + NADH + H+ (R04203, EC 1.1.1.178, 1.1.1.35). Catalysed by 3-hydroxyacyl-CoA dehydrogenase: 135792890; 3-hydroxyacyl-CoA dehydrogenase / 3-hydroxy-2-methylbutyryl-CoA dehydrogenase: scu (135793403).
UDP-glucose <=> D-Glucose 1-phosphate. UTP + D-Glucose 1-phosphate <=> Diphosphate + UDP-glucose (R00289, EC 2.7.7.9). Catalysed by UTP--glucose-1-phosphate uridylyltransferase: 135799113, 135801983.
UDP-glucose <=> Amylose. UDP-glucose + Amylose <=> UDP + Amylose (R00292, EC 2.4.1.11). Catalysed by glycogen synthase: GlyS (135799549).
UDP-glucose <=> alpha,alpha'-Trehalose 6-phosphate. UDP-glucose + alpha-D-Glucose 6-phosphate <=> UDP + alpha,alpha'-Trehalose 6-phosphate (R02737, EC 2.4.1.15). Catalysed by trehalose 6-phosphate synthase/phosphatase: Tps1 (135792941).
alpha,alpha'-Trehalose 6-phosphate <=> alpha,alpha-Trehalose. alpha,alpha'-Trehalose 6-phosphate + H2O <=> alpha,alpha-Trehalose + Orthophosphate (R02778, EC 3.1.3.12). Catalysed by trehalose 6-phosphate synthase/phosphatase: Tps1.
(S)-3-Methyl-2-oxopentanoic acid + Enzyme N6-(lipoyl)lysine <=> [Dihydrolipoyllysine-residue (2-methylpropanoyl)transferase] S-(2-methylbutanoyl)dihydrolipoyllysine + CO2 (R04225, EC 1.2.4.4). Catalysed by 2-oxoisovalerate dehydrogenase E1 component subunit beta: BckdhB (135790617).
Enzyme N6-(dihydrolipoyl)lysine + NAD+ <=> Enzyme N6-(lipoyl)lysine + NADH + H+ (R07618, EC 1.8.1.4). Catalysed by dihydrolipoyl dehydrogenase: 135789980.

Modules complete in this genome:
C10-C20 isoprenoid biosynthesis, non-plant eukaryotes (M00367)
